One subsystem of blankName (QuantitativeBiology/ai-hackathon-humangem), a genome-scale metabolic model of Homo sapiens: 18 reactions.

reaction | equation | compartment | EC | gene rule | PMID
MAR09725 | NADP+ [cytosol] + NADPH [nucleus] ⇌ NADP+ [nucleus] + NADPH [cytosol] | several | - | - | -
MAR00023 | 11-cis-retinol [cytosol] + 18-hydroxy-all-trans-retinoate [cytosol] + 18-hydroxy-all-trans-retinoate [endoplasmic reticulum] + 4-hydroxyvitamin A1 [cytosol] + 4-hydroxyvitamin A1 [endoplasmic reticulum] + 4-OH-13-cis-retinal [cytosol] + 4-OH-13-cis-retinal [endoplasmic reticulum] + 4-OH-retinal [cytosol] + 4-OH-retinal [endoplasmic reticulum] + 4-oxo-13-cis-retinoate [endoplasmic reticulum] + 4-oxo-9-cis-retinal [cytosol] + 4-oxo-9-cis-retinal [endoplasmic reticulum] + 4-oxo-9-cis-retinoyl-beta-glucuronide [cytosol] + 4-oxo-9-cis-retinoyl-beta-glucuronide [endoplasmic reticulum] + 4-oxo-all-trans-retinoate [cytosol] + 4-oxo-all-trans-retinoate [endoplasmic reticulum] + 4-oxoretinol [cytosol] + 5,8-epoxy-13-cis-retinoate [cytosol] + 9-cis-retinol [cytosol] + N-retinylidene-N-retinylethanolamine [cytosol] → vitamin A derivatives [cytosol] | several | - | - | -
MAR00022 | [protein]-N6-(lipoyl)lysine [cytosol] + biotin [cytosol] + CoA [cytosol] + cobamide-coenzyme [mitochondria] + cytochrome-C [mitochondria] + FADH2 [cytosol] + L-carnitine [cytosol] + NADH [cytosol] + NADPH [cytosol] + riboflavin [cytosol] + tetrahydrobiopterin [cytosol] + THF [cytosol] + ubiquinol [mitochondria] + 0.1 vitamin A derivatives [cytosol] + 0.1 vitamin D derivatives [cytosol] + 0.1 vitamin E derivatives [cytosol] → cofactors and vitamins [cytosol] | several | - | - | -
MAR00021 | alanine [cytosol] + arginine [cytosol] + asparagine [cytosol] + aspartate [cytosol] + cholesterol [cytosol] + cholesterol-ester pool [endoplasmic reticulum] + CL pool [cytosol] + cysteine [cytosol] + DNA [nucleus] + DNA-5-methylcytosine [nucleus] + glutamate [cytosol] + glutamine [cytosol] + glycine [cytosol] + histidine [cytosol] + isoleucine [cytosol] + leucine [cytosol] + lipid droplet [cytosol] + lysine [cytosol] + methionine [cytosol] + phenylalanine [cytosol] + phosphatidate-LD-TAG pool [cytosol] + PI pool [cytosol] + proline [cytosol] + RNA [cytosol] + serine [cytosol] + SM pool [cytosol] + threonine [cytosol] + tryptophan [cytosol] + tyrosine [cytosol] + valine [cytosol] + glycogen [cytosol] + cofactors and vitamins [cytosol] → biomass [cytosol] | several | - | - | - Closed in the default model.
HMR Biomass Renal Cancer Reaction | 0.0031466 1,2-diacylglycerol-LD-TAG pool [cytosol] + 0.0012642 2-lysolecithin pool [cytosol] + 0.11871 alanine [cytosol] + 0.0009274 arginine [cytosol] + 0.012056 asparagine [cytosol] + 0.69277 aspartate [cytosol] + 0.0082708 cholesterol [cytosol] + 0.0065713 cholesterol-ester pool [endoplasmic reticulum] + 0.00057356 CL pool [cytosol] + 0.0012056 cysteine [cytosol] + 0.007581 DNA [nucleus] + 0.16786 glutamate [cytosol] + 0.19104 glutamine [cytosol] + 0.13911 glycine [cytosol] + 0.028749 histidine [cytosol] + 0.0037096 isoleucine [cytosol] + 0.011129 leucine [cytosol] + 0.009274 lysine [cytosol] + 0.0018548 methionine [cytosol] + 0.017171 PC-LD pool [cytosol] + 0.020051 PE-LD pool [cytosol] + 0.0037096 phenylalanine [cytosol] + 0.016414 phosphatidate-LD-TAG pool [cytosol] + 0.0030972 PI pool [cytosol] + 0.017992 proline [cytosol] + 0.005891 PS-LD pool [cytosol] + 0.0308145 RNA [cytosol] + 0.037096 serine [cytosol] + 0.0024143 SM pool [cytosol] + 0.027482 TAG-LD pool [cytosol] + 0.020403 threonine [cytosol] + 0.0009274 tryptophan [cytosol] + 0.0055644 tyrosine [cytosol] + 0.012056 valine [cytosol] + 0.26551 glycogen [cytosol] + 0.001 cofactors and vitamins [cytosol] + 0.0038601 1-acylglycerol-3P pool [cytosol] → biomass [cytosol] | several | 2.5.1.18 | - | - Closed in the default model.
MAR00033 | 24-oxo-1alpha,23,25-trihydroxyvitamin D3 [cytosol] + 24-oxo-1alpha,23,25-trihydroxyvitamin D3 [mitochondria] + 25-hydroxyvitamin D3-26,23-lactone [cytosol] + 25-hydroxyvitamin D3-26,23-lactone [mitochondria] → vitamin D derivatives [cytosol] | several | - | - | -
MAR00034 | 3-carboxy-alpha-chromanol + gamma-CEHC-glucuronide → vitamin E derivatives | cytosol | - | - | -
MAR00035 | (1aalpha,2beta,3alpha,11calpha)-1a,2,3,11c-tetrahydro-6,11-dimethylbenzo[6,7]phenanthro[3,4-b]oxirene-2,3-diol [cytosol] + (1R)-hydroxy-(2R)-glutathionyl-1,2-dihydronaphthalene [cytosol] + (1S)-hydroxy-(2S)-glutathionyl-1,2-dihydronaphthalene [cytosol] + 1,2-dihydroxy-3,4-epoxy-1,2,3,4-tetrahydronaphthalene [cytosol] + 1,2-naphthoquinone [cytosol] + 1,4-naphthoquinone [cytosol] + 1-naphthylamine [cytosol] + 1-nitro-5,6-dihydroxy-dihydronaphthalene [cytosol] + 1-nitro-5-glutathionyl-6-hydroxy-5,6-dihydronaphthalene [cytosol] + 1-nitro-5-hydroxy-6-glutathionyl-5,6-dihydronaphthalene [cytosol] + 1-nitro-7-glutathionyl-8-hydroxy-7,8-dihydronaphthalene [cytosol] + 1-nitro-7-hydroxy-8-glutathionyl-7,8-dihydronaphthalene [cytosol] + 2,2-dichloro-1,1-ethanediol [cytosol] + 2,3-dihydro-2-S-glutathionyl-3-hydroxy bromobenzene [cytosol] + 2-bromophenol [cytosol] + 3,4-dihydro-3-hydroxy-4-S-glutathionyl bromobenzene [cytosol] + 3-succinoylpyridine [cytosol] + 4-(methylnitrosamino)-1-(1-oxido-3-pyridinyl)-1-butanone [cytosol] + 4-(methylnitrosamino)-1-(3-pyridyl)-1-butanol glucuronide [cytosol] + 4-(methylnitrosamino)-1-(3-pyridyl-N-oxide)-1-butanol [cytosol] + 4,5-dihydro-4-hydroxy-5-S-glutathionyl-benzo[a]pyrene [cytosol] + 4-bromo-3,5-cyclohexadiene-1,2-dione [cytosol] + 6-[2,3-dihydroxy-1-(hydroxymethyl)propyl]-1,2-dihydro-7-hydroxy-9-methoxy-cyclopenta[c][1]benzopyran-3,4-dione [cytosol] + 7,8-dihydro-7-hydroxy-8-S-glutathionyl-benzo[a]pyrene [cytosol] + 7-hydroxymethyl-12-methylbenz[a]anthracene sulfate [cytosol] + 9-hydroxybenzo[a]pyrene-4,5-oxide [cytosol] + aflatoxin B1-endo-8,9-epoxide [cytosol] + aflatoxin B1-exo-8,9-epoxide-GSH [cytosol] + aflatoxin M1-8,9-epoxide [cytosol] + aflatoxin Q1 [cytosol] + benzo[a]pyrene-7,8-dihydrodiol-9,10-oxide [cytosol] + dichloroacetate [cytosol] + gamma-hydroxy-3-pyridinebutanoate [cytosol] + 2 hydrobromic acid [cytosol] + hydrochloride [cytosol] + nitrogen [cytosol] + NNAL-N-glucuronide [cytosol] + N-nitrosomethanamine [cytosol] + S-(1,2-dichlorovinyl)glutathione [cytosol] + S-(2,2-dichloro-1-hydroxy)ethyl glutathione [cytosol] + S-(2-hydroxyethyl)glutathione [cytosol] + trans-5,6-dihydro-5,6-dihydroxy-7,12-dimethylbenz[a]anthracene [cytosol] + trichloroethanol glucuronide [cytosol] → xenobiotics [extracellular] | several | - | - | -
MAR00036 | (11R)-HPETE [cytosol] + (13E)-11alpha-hydroxy-9,15-dioxoprost-13-enoate [cytosol] + (13E)-tetranor-16-carboxy-LTE4 [peroxisome] + (18R)-HEPE [cytosol] + 10,11-dihydro-12R-hydroxy-LTC4 [cytosol] + 10,11-dihydro-12R-hydroxy-LTC4 [mitochondria] + 10,11-dihydro-12R-hydroxy-LTC4 [peroxisome] + 10-HETE [cytosol] + 10-HETE [endoplasmic reticulum] + 10-hydroxy-octadec-(12Z)-enoate-9-beta-D-glucuronide [cytosol] + 10-hydroxy-octadec-(12Z)-enoate-9-beta-D-glucuronide [endoplasmic reticulum] + 11,12,15-THETA [cytosol] + 11,12-DHET [cytosol] + 11,12-dihydroxy-(5E,7E,9E,14Z)-eicosatetraenoate [cytosol] + 11,14,15-THETA [cytosol] + 11,15-cyclo-8,12,14-trihydroxy-(5Z,9E)-eicosadienoic acid [cytosol] + 11beta-hydroxyandrost-4-ene-3,17-dione [cytosol] + 11beta-hydroxyandrost-4-ene-3,17-dione [mitochondria] + 11beta-hydroxyandrost-4-ene-3,17-dione [endoplasmic reticulum] + 11-dehydro-thromboxane B2 [cytosol] + 11-HETE [cytosol] + 11-HpODE [cytosol] + 11-trans-LTE4 [cytosol] + 12(R)-HPETE [cytosol] + 12(S)-HHT [cytosol] + 12,20-diHETE [cytosol] + 12,20-diHETE [endoplasmic reticulum] + 12,20-dioxo-LTB4 [cytosol] + 12-epi-LTB4 [cytosol] + 12-hetre [cytosol] + 12-hydroperoxyeicosatetraenoate-glyceryl-ester [cytosol] + 12-hydroxy-13-O-D-glucuronoside-octadec-(9Z)-enoate [cytosol] + 12-hydroxy-13-O-D-glucuronoside-octadec-(9Z)-enoate [endoplasmic reticulum] + 12-hydroxy-arachidonate [endoplasmic reticulum] + 12-O-D-glucuronoside-13-hydroxyoctadec-(9Z)-enoate [cytosol] + 12-O-D-glucuronoside-13-hydroxyoctadec-(9Z)-enoate [endoplasmic reticulum] + 12-oxo-10,11-dihydro-20-COOH-LTB4 [cytosol] + 12-oxo-10,11-dihydro-20-COOH-LTB4 [endoplasmic reticulum] + 12-oxo-c-LTB3 [endoplasmic reticulum] + 12-oxoETE [cytosol] + 13(S)-HODE [cytosol] + 13,14-dihydro-15-keto-PGD2 [cytosol] + 13,14-dihydro-lipoxin A4 [cytosol] + 13-cis-retinoyl-beta-D-glucuronide [endoplasmic reticulum] + 13-HETE [cytosol] + 14,15-DHET [cytosol] + 14,15-EET [endoplasmic reticulum] + 15(S)-HEPE [cytosol] + 15(S)-HETrE [cytosol] + 15-deoxy-delta-12,14-PGD2 [cytosol] + 15-deoxy-delta-12,14-PGJ2 [cytosol] + 15-deoxy-PGD2 [cytosol] + 15-epi-lipoxin A4 [cytosol] + 15-epi-lipoxin A4 [peroxisome] + 15-epi-lipoxin A4 [endoplasmic reticulum] + 15-epi-lipoxin A5 [cytosol] + 15-epi-lipoxin A5 [peroxisome] + 15-epi-lipoxin A5 [endoplasmic reticulum] + 15-epi-lipoxin B4 [cytosol] + 15-epi-lipoxin B4 [peroxisome] + 15-epi-lipoxin B4 [endoplasmic reticulum] + 15-epi-lipoxin B5 [cytosol] + 15-epi-lipoxin B5 [peroxisome] + 15-epi-lipoxin B5 [endoplasmic reticulum] + 15-keto-prostaglandin F2alpha [cytosol] + 15-oxo-prostaglandin E2-glyceryl ester [cytosol] + 16(R)-HETE [cytosol] + 16,18-oxo-18-CoA-dinor-LTE4 [peroxisome] + 17-HETE [cytosol] + 18-COOH-LTB4 [mitochondria] + 18-COOH-LTE4 [peroxisome] + 18-HETE [cytosol] + 18-hydroxy-arachidonate [endoplasmic reticulum] + 19(S)-HETE [cytosol] + 20-hydroxy-5S-HETE [cytosol] + 20-hydroxy-LTB5 [cytosol] + 20-hydroxy-LTB5 [endoplasmic reticulum] + 20-OH-hepoxilin A3 [cytosol] + 20-OH-hepoxilin A3 [endoplasmic reticulum] + 20-trihydroxy-LTB4 [cytosol] + 3(S),10(R)-OH-octadeca-6-trans-4,12-cis-trienoate [mitochondria] + 3(S),10(R)-OH-octadeca-6-trans-4,12-cis-trienoate [peroxisome] + 5(S),6(S)-epoxy-15(R)-HEPE [nucleus] + 5(S)-HEPE [peroxisome] + 5(S)-HpEPE [nucleus] + 5,12,18R-TriHEPE [cytosol] + 5,12,20-TriHETE [cytosol] + 5,12-dihydroxy-(6E)-LTB5 [cytosol] + 5,15-DiHETE [cytosol] + 5,6-DHET [cytosol] + 5,6-EET [endoplasmic reticulum] + 5,6-epoxy-(8Z)-tetradecenoic acid [cytosol] + 5-oxo-12(R)-hydroxy-eicosa-(8E,10E,14Z)-trienoyl-CoA [cytosol] + 5-oxo-12(R)-hydroxy-eicosa-(8E,10E,14Z)-trienoyl-CoA [endoplasmic reticulum] + 5-oxo-12(S)-hydroxy-eicosa-(8E,10E,14Z)-trienoyl-CoA [cytosol] + 5-oxo-12(S)-hydroxy-eicosa-(8E,10E,14Z)-trienoyl-CoA [endoplasmic reticulum] + 6,7-dihydro-12-epi-LTB4 [cytosol] + 6,7-dihydro-12-epi-LTB4 [mitochondria] + 6,7-dihydro-12-epi-LTB4 [peroxisome] + 6,7-dihydro-LTB4 [cytosol] + 6,7-dihydro-LTB4 [mitochondria] + 6,7-dihydro-LTB4 [peroxisome] + 6,7-dihydro-LTB4 [endoplasmic reticulum] + 6-oxo-prostaglandin E1 [cytosol] + 6-oxo-prostaglandin F1alpha [endoplasmic reticulum] + 6-trans-12-epi-LTB4 [cytosol] + 6-trans-12-epi-LTB4 [mitochondria] + 6-trans-12-epi-LTB4 [peroxisome] + 6-trans-LTB4 [cytosol] + 6-trans-LTB4 [mitochondria] + 6-trans-LTB4 [peroxisome] + 7-HETE [cytosol] + 8(S)-HETE [cytosol] + 8,9-DHET [cytosol] + 8,9-EET [endoplasmic reticulum] + 8,9-epoxy-(5Z)-tetradecenoic acid [cytosol] + 8-HETE [cytosol] + 9-HETE [cytosol] + hepoxilin A3-c [cytosol] + hepoxilin A3-c [peroxisome] + leukotriene D5 [cytosol] + lipoxin A4 [nucleus] + lipoxin A4 [peroxisome] + lipoxin A4 [endoplasmic reticulum] + lipoxin B4 [peroxisome] + lipoxin B4 [endoplasmic reticulum] + malonic-dialdehyde [cytosol] + N-acetyl-LTE4 [cytosol] + N-acetyl-LTE4 [nucleus] + omega-carboxy-trinor-LTB4 [mitochondria] + omega-carboxy-trinor-LTB4 [peroxisome] + prostaglandin E2 [endoplasmic reticulum] + prostaglandin E3 [nucleus] + prostaglandin H1 [endoplasmic reticulum] + prostaglandin J2 [endoplasmic reticulum] + prostaglandin-PGB2-glyceryl ester [cytosol] + prostaglandin-PGE2-1-glyceryl ester [cytosol] + prostaglandin-PGE2-3-glyceryl ester [cytosol] + S-(11-hydroxy-9-deoxy-delta12-PGD2)-glutathione [cytosol] + S-(11-OH-9-deoxy-delta9,12-PGD2)-glutathione [cytosol] + S-(PGA1)-glutathione [cytosol] + S-(PGA2)-glutathione [cytosol] + S-(PGJ2)-glutathione [cytosol] + trioxilin A3 [cytosol] + trioxilin A3 [peroxisome] + trioxilin A3 [endoplasmic reticulum] + trioxilin B3 [cytosol] → arachidonate derivatives [extracellular] | several | - | - | -
MAR00037 | 16alpha-hydroxyestrone [cytosol] + 16alpha-hydroxyestrone [endoplasmic reticulum] + 19-hydroxytestosterone [endoplasmic reticulum] + 21-hydroxyallopregnanolone [cytosol] + 27alpha-hydroxy-7-dehydrocholesterol [cytosol] + 2-hydroxy-17beta-estradiol-1-S-glutathione [cytosol] + 2-hydroxy-17beta-estradiol-1-S-glutathione [mitochondria] + 2-hydroxy-17beta-estradiol-1-S-glutathione [peroxisome] + 2-hydroxy-17beta-estradiol-1-S-glutathione [endoplasmic reticulum] + 2-hydroxy-17beta-estradiol-4-S-glutathione [cytosol] + 2-hydroxy-17beta-estradiol-4-S-glutathione [mitochondria] + 2-hydroxy-17beta-estradiol-4-S-glutathione [peroxisome] + 2-hydroxy-17beta-estradiol-4-S-glutathione [endoplasmic reticulum] + 2-hydroxy-3-methoxy-17beta-estradiol [cytosol] + 2-hydroxy-3-methoxyestrone [cytosol] + 2-hydroxyestradiol-17beta [lysosome] + 2-hydroxyestradiol-17beta [endoplasmic reticulum] + 2-hydroxyestrone-1-S-glutathione [cytosol] + 2-hydroxyestrone-1-S-glutathione [mitochondria] + 2-hydroxyestrone-1-S-glutathione [peroxisome] + 2-hydroxyestrone-1-S-glutathione [endoplasmic reticulum] + 2-hydroxyestrone-4-S-glutathione [cytosol] + 2-hydroxyestrone-4-S-glutathione [mitochondria] + 2-hydroxyestrone-4-S-glutathione [peroxisome] + 2-hydroxyestrone-4-S-glutathione [endoplasmic reticulum] + 2-methoxyestradiol-17beta [cytosol] + 2-methoxyestrone [cytosol] + 2-methoxyestrone [endoplasmic reticulum] + 3alpha,7alpha,12alpha,25-tetrahydroxy-5beta-cholestane-24-one [endoplasmic reticulum] + 3-monoiodo-L-thyronine [endoplasmic reticulum] + 3-O-methyldopa [cytosol] + 4-(2-amino-3-hydroxyphenyl)-4-oxobutanoic acid-O-glucoside [cytosol] + 4-(methylnitrosamino)-1-(1-oxido-3-pyridinyl)-1-butanone [cytosol] + 4,6,7-trihydroxy-1,2,3,4-tetrahydroisoquinoline [cytosol] + 4,6-dihydroxyquinoline [cytosol] + 4,8-dihydroxyquinoline [cytosol] + 4-hydroxy-17beta-estradiol-2-S-glutathione [cytosol] + 4-hydroxy-17beta-estradiol-2-S-glutathione [mitochondria] + 4-hydroxy-17beta-estradiol-2-S-glutathione [peroxisome] + 4-hydroxy-17beta-estradiol-2-S-glutathione [endoplasmic reticulum] + 4-hydroxy-2-nonenal [cytosol] + 4-hydroxyestrone-2-S-glutathione [cytosol] + 4-hydroxyestrone-2-S-glutathione [mitochondria] + 4-hydroxyestrone-2-S-glutathione [peroxisome] + 4-hydroxyestrone-2-S-glutathione [endoplasmic reticulum] + 4-methoxy-17beta-estradiol [cytosol] + 4-methoxyestrone [cytosol] + allopregnanolone [cytosol] + estrone-2,3-semiquinone [endoplasmic reticulum] + estrone-3,4-semiquinone [endoplasmic reticulum] + methaneselenol [cytosol] → steroids [extracellular] | several | - | - | -
Generic Human Biomass Reaction | 0.505626 alanine [cytosol] + 0.35926 arginine [cytosol] + 0.279425 asparagine [cytosol] + 0.352607 aspartate [cytosol] + 20.7045 ATP [cytosol] + 0.020401 cholesterol [cytosol] + 0.011658 CL pool [cytosol] + 0.039036 CTP [cytosol] + 0.046571 cysteine [cytosol] + 0.013183 dATP [nucleus] + 0.009442 dCTP [nucleus] + 0.009898 dGTP [nucleus] + 0.013091 dTTP [nucleus] + 0.275194 glucose-6-phosphate [cytosol] + 0.385872 glutamate [cytosol] + 0.325996 glutamine [cytosol] + 0.538891 glycine [cytosol] + 0.036117 GTP [cytosol] + 20.6508 H2O [cytosol] + 0.126406 histidine [cytosol] + 0.286078 isoleucine [cytosol] + 0.545544 leucine [cytosol] + 0.592114 lysine [cytosol] + 0.153018 methionine [cytosol] + 0.154463 PC-LD pool [cytosol] + 0.055374 PE-LD pool [cytosol] + 0.259466 phenylalanine [cytosol] + 0.023315 PI pool [cytosol] + 0.412484 proline [cytosol] + 0.005829 PS-LD pool [cytosol] + 0.392525 serine [cytosol] + 0.017486 SM pool [cytosol] + 0.31269 threonine [cytosol] + 0.013306 tryptophan [cytosol] + 0.159671 tyrosine [cytosol] + 0.053446 UTP [cytosol] + 0.352607 valine [cytosol] + 0.002914 PG-CL pool [cytosol] → 20.6508 ADP [cytosol] + 20.6508 H+ [cytosol] + 20.6508 Pi [cytosol] + biomass [cytosol] | several | - | - | - Closed in the default model.
Biomass maintenance reaction without replication precursors | 0.50563 alanine + 0.35926 arginine + 0.27942 asparagine + 0.35261 aspartate + 20.7045 ATP + 0.020401 cholesterol + 0.011658 CL pool + 0.039036 CTP + 0.046571 cysteine + 0.27519 glucose-6-phosphate + 0.38587 glutamate + 0.326 glutamine + 0.53889 glycine + 0.036117 GTP + 20.6508 H2O + 0.12641 histidine + 0.28608 isoleucine + 0.54554 leucine + 0.59211 lysine + 0.15302 methionine + 0.15446 PC-LD pool + 0.055374 PE-LD pool + 0.25947 phenylalanine + 0.023315 PI pool + 0.41248 proline + 0.005829 PS-LD pool + 0.39253 serine + 0.017486 SM pool + 0.31269 threonine + 0.013306 tryptophan + 0.15967 tyrosine + 0.053446 UTP + 0.35261 valine + 0.002914 PG-CL pool → 20.6508 ADP + 20.6508 H+ + 20.6508 Pi + biomass | cytosol | - | - | - Closed in the default model.
Biomass maintenance reaction without replication, transcription, and translation precursors | 20.7045 ATP + 0.020401 cholesterol + 0.011658 CL pool + 0.27519 glucose-6-phosphate + 20.6508 H2O + 0.15446 PC-LD pool + 0.055374 PE-LD pool + 0.023315 PI pool + 0.005829 PS-LD pool + 0.017486 SM pool + 0.002914 PG-CL pool → 20.6508 ADP + 20.6508 H+ + 20.6508 Pi + biomass | cytosol | - | - | - Closed in the default model.
Protein pool for biomass reaction | 0.0721 glycyl-tRNA(gly) + 0.0801 L-alanyl-tRNA(ala) + 0.0512 L-arginyl-tRNA(arg) + 0.0375 L-asparaginyl-tRNA(asn) + 0.0556 L-aspartyl-tRNA(asp) + 0.0183 L-cysteinyl-tRNA(cys) + 0.0428 L-glutaminyl-tRNA(gln) + 0.0783 L-glutamyl-tRNA(glu) + 0.0228 L-histidyl-tRNA(his) + 0.0442 L-isoleucyl-tRNA(ile) + 0.0911 L-leucyl-tRNA(leu) + 0.0719 L-lysyl-tRNA(lys) + 0.0222 L-methionyl-tRNA(met) + 0.0368 L-phenylalanyl-tRNA(phe) + 0.051 L-prolyl-tRNA(pro) + 0.0661 L-seryl-tRNA(ser) + 0.0535 L-threonyl-tRNA(thr) + 0.0098 L-tryptophanyl-tRNA(trp) + 0.0281 L-tyrosyl-tRNA(tyr) + 0.0667 L-valyl-tRNA(val) → 0.0801 tRNA(ala) + 0.0512 tRNA(arg) + 0.0375 tRNA(asn) + 0.0556 tRNA(asp) + 0.0183 tRNA(cys) + 0.0428 tRNA(gln) + 0.0783 tRNA(glu) + 0.0721 tRNA(gly) + 0.0228 tRNA(his) + 0.0442 tRNA(ile) + 0.0911 tRNA(leu) + 0.0719 tRNA(lys) + 0.0222 tRNA(met) + 0.0368 tRNA(phe) + 0.051 tRNA(pro) + 0.0661 tRNA(ser) + 0.0535 tRNA(thr) + 0.0098 tRNA(trp) + 0.0281 tRNA(tyr) + 0.0667 tRNA(val) + protein pool biomass | cytosol | - | - | -
Generic human cell biomass reaction | 45 ATP [cytosol] + 0.0267 DNA [nucleus] + 45 H2O [cytosol] + 0.1124 RNA [cytosol] + 0.4062 glycogen [cytosol] + 5.3375 protein pool biomass [cytosol] + 0.2212 lipid pool biomass [cytosol] + 0.4835 metabolite pool biomass [cytosol] → 45 ADP [cytosol] + 45 H+ [cytosol] + 45 Pi [cytosol] + biomass [cytosol] | several | - | - | -
Lipid pool for biomass reaction | 0.1155 cholesterol + 0.0115 cholesterol-ester pool + 0.0205 CL pool + 0.5029 PC-LD pool + 0.1905 PE-LD pool + 0.0692 PI pool + 0.019 PS-LD pool + 0.0613 SM pool + 0.0096 PG-CL pool → lipid pool biomass | cytosol | - | - | -
Small metabolite pool for biomass reaction | 0.0043 (S)-dihydroorotate + 0.0014 2,3-bisphospho-D-glycerate + 0.0022 3-phospho-D-glycerate + 0.0025 3-phosphoserine + 0.0002 acetyl-CoA + 0.0033 ADP + 0.0046 AKG + 0.0404 alanine + 0.0002 AMP + 0.0015 arginine + 0.0012 asparagine + 0.0865 aspartate + 0.0271 ATP + 0.0034 citrate + 0.0234 CoA + 0.0052 CTP + 0.0005 cysteine + 0.0001 dAMP + 0.0002 dCMP + 0.0094 DHAP + 0.0088 fructose-1,6-bisphosphate + 0.0006 fructose-6-phosphate + 0.0028 fumarate + 0.0008 D-glyceraldehyde 3-phosphate + 0.0002 GDP + 0.0039 glucose-6-phosphate + 0.3694 glutamate + 0.0998 glutamine + 0.0215 glycine + 0.0001 GMP + 0.0179 GSH + 0.0001 GSSG + 0.0039 GTP + 0.0024 histidine + 0.0002 isocitrate + 0.0102 isoleucine + 0.0102 leucine + 0.0029 lysine + 0.0081 malate + 0.0037 methionine + 0.0029 NAD+ + 0.0004 NADH + 0.0002 NADP+ + 0.0004 NADPH + 0.0049 phenylalanine + 0.0102 phenylpyruvate + 0.0071 proline + 0.034 pyruvate + 0.0002 ribose-5-phosphate + 0.0282 serine + 0.0388 threonine + 0.001 tryptophan + 0.0054 tyrosine + 0.0008 UDP + 0.0088 UDP-glucose + 0.0006 UDP-glucuronate + 0.052 UDP-N-acetylglucosamine + 0.0102 UTP + 0.0088 valine → metabolite pool biomass | cytosol | - | - | -
Cofactors and vitamins pool for biomass reaction | 0.0345 11-cis-retinol [cytosol] + 0.0172 18-hydroxy-all-trans-retinoate [cytosol] + 0.0172 18-hydroxy-all-trans-retinoate [endoplasmic reticulum] + 0.0172 24-oxo-1alpha,23,25-trihydroxyvitamin D3 [cytosol] + 0.0172 24-oxo-1alpha,23,25-trihydroxyvitamin D3 [mitochondria] + 0.0172 25-hydroxyvitamin D3-26,23-lactone [cytosol] + 0.0172 25-hydroxyvitamin D3-26,23-lactone [mitochondria] + 0.0345 3-carboxy-alpha-chromanol [cytosol] + 0.0172 4-hydroxyvitamin A1 [cytosol] + 0.0172 4-hydroxyvitamin A1 [endoplasmic reticulum] + 0.0172 4-OH-13-cis-retinal [cytosol] + 0.0172 4-OH-13-cis-retinal [endoplasmic reticulum] + 0.0172 4-OH-retinal [cytosol] + 0.0172 4-OH-retinal [endoplasmic reticulum] + 0.0345 4-oxo-13-cis-retinoate [endoplasmic reticulum] + 0.0172 4-oxo-9-cis-retinal [cytosol] + 0.0172 4-oxo-9-cis-retinal [endoplasmic reticulum] + 0.0172 4-oxo-9-cis-retinoyl-beta-glucuronide [cytosol] + 0.0172 4-oxo-9-cis-retinoyl-beta-glucuronide [endoplasmic reticulum] + 0.0172 4-oxo-all-trans-retinoate [cytosol] + 0.0172 4-oxo-all-trans-retinoate [endoplasmic reticulum] + 0.0345 4-oxoretinol [cytosol] + 0.0345 5,8-epoxy-13-cis-retinoate [cytosol] + 0.0345 9-cis-retinol [cytosol] + 0.0345 biotin [cytosol] + 0.0345 cobamide-coenzyme [mitochondria] + 0.0345 FADH2 [cytosol] + 0.0345 gamma-CEHC-glucuronide [cytosol] + 0.0345 heme [mitochondria] + 0.0345 L-carnitine [cytosol] + 0.0345 lipoic acid [cytosol] + 0.0345 N-retinylidene-N-retinylethanolamine [cytosol] + 0.0345 pyridoxal-phosphate [cytosol] + 0.0345 riboflavin [cytosol] + 0.0345 tetrahydrobiopterin [cytosol] + 0.0345 THF [cytosol] + 0.0345 thiamin-PP [cytosol] + 0.0345 ubiquinol [mitochondria] → cofactor pool biomass [cytosol] | several | - | - | -

Subsystem: Artificial reactions